E. coli iJR904 (bioasp/meneco-pp): Pyruvate metabolism
Organism: an organism or community that the file does not name
5 reactions.
The model file names no subsystems; reactions are grouped by the subsystem or pathway that their identifiers have in BiGG, VMH, KEGG or MetaCyc, so a group may be only a fragment of its pathway.

1. Acetate kinase, EC 2.7.2.1, 2.7.2.15
   Acetate + ATP C10H12N5O13P3 <-> ADP C10H12N5O10P2 + Acetyl phosphate  (cytosol)

2. Alcohol dehydrogenase (ethanol), EC 1.1.1.1, 1.1.1.71
   Ethanol + NAD+ <-> H+ + Acetaldehyde + NADH  (cytosol)

3. Acetaldehyde dehydrogenase (acetylating), EC 1.2.1.10
   Acetaldehyde + CoA + NAD+ <-> H+ + Acetyl-CoA + NADH  (cytosol)

4. Pyruvate synthase
   CoA + 2 Flavodoxin semi oxidized + Pyruvate <-> CO2 + H+ + 2 Flavodoxin reduced + Acetyl-CoA  (cytosol)

5. D-lactate dehydrogenase, EC 1.1.1.28
   lac-D + NAD+ <-> Pyruvate + H+ + NADH  (cytosol)